# Microbial metabolism in diverse environments - Kothea flammea SH139
KEGG pathway kfm01120
Organism: Kothea flammea SH139
Projected from a reference pathway through KEGG orthologs, so not all of it need apply to this organism.
Only part of this genome's gene assignments is listed here.
Class: Pathway map

Reactions:
- Succinate <=> Succinyl-CoA. ATP + Succinate + CoA <=> ADP + Orthophosphate + Succinyl-CoA (R00405, EC 6.2.1.5). Catalysed by succinyl-CoA synthetase alpha subunit: sucD (SH139x_001123); succinyl-CoA synthetase beta subunit: sucC (SH139x_001122).
- Acetyl phosphate <=> Acetyl-CoA. Acetyl-CoA + Orthophosphate <=> CoA + Acetyl phosphate (R00230, EC 2.3.1.8). Catalysed by putative phosphotransacetylase: pduL (SH139x_003933).
- Acetate <=> Acetyl-CoA. ATP + Acetate + CoA <=> AMP + Diphosphate + Acetyl-CoA (R00235, EC 6.2.1.1). Catalysed by acetyl-CoA synthetase: acs (SH139x_004119).
- Sulfate <=> Adenylyl sulfate. ATP + Sulfate <=> Diphosphate + Adenylyl sulfate (R00529, EC 2.7.7.4). Catalysed by sulfate adenylyltransferase subunit 2: cysD (SH139x_001757).
- Pyruvate <=> Acetyl-CoA. Pyruvate + CoA + NAD+ <=> Acetyl-CoA + CO2 + NADH + H+ (R00209, EC 1.2.1.104). Catalysed by dihydrolipoyl dehydrogenase: lpdA (SH139x_002904).
- 2-Oxoglutarate <=> Succinyl-CoA. 2-Oxoglutarate + CoA + NAD+ <=> Succinyl-CoA + CO2 + NADH + H+ (R08549, EC 1.2.1.105). Catalysed by dihydrolipoyl dehydrogenase: lpdA.
- L-Glutamyl-tRNA(Glu) <=> (S)-4-Amino-5-oxopentanoate. L-Glutamyl-tRNA(Glu) + NADPH + H+ <=> (S)-4-Amino-5-oxopentanoate + tRNA(Glu) + NADP+ (R04109, EC 1.2.1.70). Catalysed by glutamyl-tRNA reductase: hemA (SH139x_000031).
- D-Glucose 1-phosphate <=> alpha-D-Glucose 6-phosphate (R00959, EC 5.4.2.2). Catalysed by phosphoglucomutase: SH139x_002421.
- 2,3,4,5-Tetrahydrodipicolinate <=> (2S,4S)-4-Hydroxy-2,3,4,5-tetrahydrodipicolinate. 2,3,4,5-Tetrahydrodipicolinate + NAD+ + H2O <=> (2S,4S)-4-Hydroxy-2,3,4,5-tetrahydrodipicolinate + NADH + H+ (R04198, EC 1.17.1.8). Catalysed by 4-hydroxy-tetrahydrodipicolinate reductase: dapB (SH139x_000803).
- 2,3,4,5-Tetrahydrodipicolinate <=> (2S,4S)-4-Hydroxy-2,3,4,5-tetrahydrodipicolinate. 2,3,4,5-Tetrahydrodipicolinate + NADP+ + H2O <=> (2S,4S)-4-Hydroxy-2,3,4,5-tetrahydrodipicolinate + NADPH + H+ (R04199, EC 1.17.1.8). Catalysed by 4-hydroxy-tetrahydrodipicolinate reductase: dapB.
